One subsystem of AGORA2 Escherichia coli KTE138, a genome-scale metabolic model of Escherichia coli KTE138, version 2.01: 7 reactions and 6 genes.

1. carbamate hydro-lyase, EC 4.2.1.104
   Cyanate + H2O → Carbamate  (cytosol)
   Genes: WK1_RS20115 or WP_000616241.1

2. carbamate hydro-lyase, EC 4.2.1.104
   Carbamate + 2 H+ ⇌ CO2 + Ammonium  (cytosol)
   Genes: WK1_RS20115 or WP_000616241.1

3. Cyanate C-N-lyase
   Cyanate + H+ + Bicarbonate ⇌ Carbamate + CO2  (cytosol)
   Genes: WP_000616241.1 or WK1_RS20115

4. NADH:hydroxylamine oxidoreductase
   H2O + NAD+ + Ammonium ⇌ 2 H+ + Hydroxylamine + NADH  (cytosol)
   Genes: WK1_RS17495 or WP_000458817.1

5. nitric oxide dioxygenase, EC 1.14.12.17
   NADH + 2 Nitric oxide + 2 O2 → H+ + NAD+ + 2 Nitrate  (cytosol)
   Genes: 1169388.3.2591_88.peg

6. nitric oxide dioxygenase, EC 1.14.12.17
   NADPH + 2 Nitric oxide + 2 O2 → H+ + NADP+ + 2 Nitrate  (cytosol)
   Genes: 1169388.3.2591_88.peg

7. Ureidoglycolate hydrolase, EC 3.5.3.19
   H2O + 2 H+ + (-)-Ureidoglycolate → CO2 + glyoxylate + 2 Ammonium  (cytosol)
   Genes: WK1_RS19330

Subsystem: Nitrogen metabolism